Snodgrassella_alvi_wkB2GF (mSoraya/microbial_interactions): genome-scale metabolic model of Snodgrassella alvi wkB2
File Snodgrassella_alvi_wkB2GF.xml in the GitHub repository mSoraya/microbial_interactions.

The model has 1382 reactions, 1015 metabolites and 579 genes. Metabolites by compartment: cytosol 705, periplasm 187, extracellular space 123.
The model file names no subsystems; reactions are grouped by the subsystem or pathway that their identifiers have in BiGG, VMH, KEGG or MetaCyc, so a group may be only a fragment of its pathway.

Subsystems (reactions, genes):
- Cofactor and Prosthetic Group Biosynthesis: 143, 112
- Transport, Inner Membrane: 127, 49
- Glycerophospholipid metabolism: 124, 19
- Exchange and demand reactions: 124, 0
- Cell Envelope Biosynthesis: 119, 32
- Nucleotide Salvage Pathway: 75, 34
- Transport, Outer Membrane Porin: 70, 4
- Transport: 51, 32
- Transport, extracellular: 36, 18
- Alternate Carbon Metabolism: 33, 21
- Murein Recycling: 32, 19
- Oxidative Phosphorylation: 31, 35
- Inorganic Ion Transport and Metabolism: 28, 23
- Arginine and proline metabolism: 25, 27
- Purine and Pyrimidine Biosynthesis: 22, 20
- Lipopolysaccharide Biosynthesis / Recycling: 22, 14
- Methionine Metabolism: 21, 9
- Tyrosine, Tryptophan, and Phenylalanine Metabolism: 19, 21
- Transport, Outer Membrane: 18, 6
- Glycolysis / Gluconeogenesis: 17, 18
- Valine, leucine, and isoleucine metabolism: 15, 11
- Membrane Lipid Metabolism: 13, 14
- Cysteine Metabolism: 13, 19
- Citric Acid Cycle: 12, 14
- Threonine and Lysine Metabolism: 12, 14
- Murein Biosynthesis: 12, 6
- PHAs Metabolism: 10, 1
- Histidine metabolism: 10, 12
- Pentose phosphate pathway: 10, 7
- Folate Metabolism: 10, 8
- Pyruvate metabolism: 9, 9
- Glycine and Serine Metabolism: 9, 9
- Alanine and Aspartate Metabolism: 8, 7
- Reactions with no subsystem: 8, 4
- 4 hydroxyphenylacetate catabolism: 5, 3
- Fatty Acid Metabolism: 5, 0
- Vitamins and Cofactor Biosynthesis: 4, 4
- Methylglyoxal Metabolism: 4, 3
- Anaplerotic Reactions: 4, 5
- Tyrosine metabolism: 3, 1
- Sulfur metabolism: 3, 3
- Folate biosynthesis: 3, 2
- Energy Metabolism: 3, 2
- Glycine, serine, alanine, and threonine metabolism: 3, 3
- Amino acids and related molecules: 3, 2
- Nucleotides and nucleic acids: 2, 1
- TCA cycle: 2, 2
- Glycerolipid metabolism: 2, 2
- ATP-driven transport: 2, 4
- Alanine, aspartate and glutamate metabolism: 2, 1
- Butanoate metabolism: 2, 2
- Purine metabolism: 2, 1
- Riboflavin metabolism: 2, 3
- Lysine metabolism: 2, 1
- Glutamate metabolism: 2, 4
- Nitrogen metabolism: 2, 1
- Biomass and maintenance functions: 2, 3
- Gluconeogenesis: 2, 2
- Respiration: 2, 2
- Urea cycle and metabolism of amino groups: 1, 0
- Aminosugars metabolism: 1, 0
- Carbohydrate Metabolism: 1, 1
- Purine synthesis: 1, 0
- Purine metabolism (De novo): 1, 2
- Pyrimidine metabolism: 1, 1
- Phosphate and sulfur: 1, 0
- Membrane bioenergetics: 1, 1
- Glutathione metabolism: 1, 0
- Carbohydrates and related molecules: 1, 0
- Polyprenyl Metabolism: 1, 1
- NAD Metabolism: 1, 1
- Other: 1, 0
- Amino Acid Metabolism: 1, 2
- Vitamin B6 metabolism: 1, 1
- Nucleotides: 1, 2
- Fructose and mannose metabolism: 1, 1
- Secondary transporters: 1, 1
- Glycine, serine and threonine metabolism: 1, 1
- Cofactor Metabolism: 1, 0
- Oxidoreduction of electron transfer metabolites: 1, 1
- Lipopolysaccharide biosynthesis: 1, 1
- Cofactor and Prosthetic Group Metabolism: 1, 2
- Thiamine metabolism: 1, 1
- Tryptophan metabolism: 1, 2
- UREA CYCLE: 1, 3

Biomass reaction Biomass reaction: 0.000215957 10-Formyltetrahydrofolate + 0.497466 L-Alanine + 0.000215957 S-Adenosyl-L-methionine + 0.286451 L-Arginine + 0.233442 L-Asparagine + 0.233442 L-Aspartate + 52.4155 ATP + 0.00504062 Calcium + 0.00504062 Chloride + 0.000557809 Coenzyme A + 9.68419e-05 Co2+ + 0.129292 CTP + 0.000686609 Cu2+ + 0.0886878 L-Cysteine + 0.0253397 DATP + 0.0261638 DCTP + 0.0261638 DGTP + 0.0253397 DTTP + 0.000215957 Flavin adenine dinucleotide oxidized + 0.00650293 Fe2+ + 0.00756142 Fe3+ + 0.254849 L-Glutamine + 0.254849 L-Glutamate + 0.59329 Glycine + 0.208303 GTP + 47.0666 H2O + 0.0917461 L-Histidine + 0.281354 L-Isoleucine + 0.189029 Potassium + 0.436303 L-Leucine + 0.332324 L-Lysine + 0.148832 L-Methionine + 0.00840103 Magnesium + 0.000215957 5,10-Methylenetetrahydrofolate + 0.000669178 Mn2+ + 9.68419e-05 Menaquinol 8 + 0.00177318 Nicotinamide adenine dinucleotide + 0.000432883 Nicotinamide adenine dinucleotide phosphate + 0.179414 L-Phenylalanine + 0.214074 L-Proline + 0.000215957 Pyridoxal 5'-phosphate + 0.000215957 Riboflavin + 0.208977 L-Serine + 0.004201 Sulfate + 0.000215957 5,6,7,8-Tetrahydrofolate + 0.000215957 Thiamine diphosphate + 0.245675 L-Threonine + 0.0550478 L-Tryptophan + 0.133541 L-Tyrosine + 0.0968419 Undecaprenyl-diphospho-N-acetylmuramoyl-(N-acetylglucosamine)-L-ala-D-glu-meso-2,6-diaminopimeloyl-D-ala-D-ala + 0.139553 UTP + 0.409798 L-Valine + 0.000330231 Zinc => 52.2462 ADP + 52.2462 H+ + 52.242 Phosphate + 0.749462 Diphosphate